A KEGG organism pathway
Organism: Yersinia pestis Shasta (Prokaryotes > Bacteria > Enterobacteria > Yersinia)
Genes are placed on KEGG's reference pathway by orthology. The organism may not use every step.

Reactions
  trans-3-Chloro-2-propene-1-ol => trans-3-Chloroallyl aldehyde. trans-3-Chloro-2-propene-1-ol + NAD+ <=> trans-3-Chloroallyl aldehyde + NADH + H+ (R05233, EC 1.1.1.1). Catalysed by S-(hydroxymethyl)glutathione dehydrogenase / alcohol dehydrogenase: BZ15_2051; acetaldehyde dehydrogenase / alcohol dehydrogenase: adhE (BZ15_1359); alcohol dehydrogenase: fucO (BZ15_3246).
  cis-3-Chloro-2-propene-1-ol => cis-3-Chloroallyl aldehyde. cis-3-Chloro-2-propene-1-ol + NAD+ <=> cis-3-Chloroallyl aldehyde + NADH + H+ (R05234, EC 1.1.1.1). Catalysed by S-(hydroxymethyl)glutathione dehydrogenase / alcohol dehydrogenase: BZ15_2051; acetaldehyde dehydrogenase / alcohol dehydrogenase: adhE; alcohol dehydrogenase: fucO.

This pathway is Chloroalkane and chloroalkene degradation - Yersinia pestis Shasta.
KEGG pathway ypv00625
Class: Metabolism > Xenobiotics biodegradation and metabolism
